MIT1002_intersection_SEED_model (C-CoMP-STC/GEM-mit1002): Phenylalanine metabolism
Organism: Alteromonas macleodii
4 reactions and 5 genes.
The model file names no subsystems; reactions are grouped by the subsystem or pathway that their identifiers have in BiGG, VMH, KEGG or MetaCyc, so a group may be only a fragment of its pathway.

- O2 + L-Phenylalanine + Tetrahydrobiopterin => H2O + L-Tyrosine + Dihydrobiopterin in the cytosol_0. L Phenylalanine tetrahydrobiopterin oxygen oxidoreductase 4 hydroxylating (EC 1.14.16.1), encoded by MIT1002_01146.
- Pyruvate + Acetaldehyde <=> 4-Hydroxy-2-oxovalerate in the cytosol_0. 4 hydroxy 2 oxopentanoate pyruvate lyase acetaldehyde forming (EC 4.1.3.39), encoded by MIT1002_02099.
- 2-Oxoglutarate + L-Phenylalanine <=> L-Glutamate + Phenylpyruvate in the cytosol_0. L-Phenylalanine:2-oxoglutarate aminotransferase (EC 2.6.1.1, 2.6.1.5, 2.6.1.57), encoded by MIT1002_02634 or MIT1002_02346.
- O2 + Phenylpyruvate => CO2 + 2-Hydroxyphenylacetate in the cytosol_0. Phenylpyruvate:oxygen oxidoreductase (hydroxylating,decarboxylating) (EC 1.13.11.27), encoded by MIT1002_01553.